A KEGG organism pathway
Organism: Diaphorobacter sp. JS3051 (Prokaryotes > Bacteria > Betaproteobacteria > Diaphorobacter)
Derived from the reference map by orthology, which does not show that the pathway is active here.
Only part of this genome's gene assignments is listed here.

[Reaction sequence 1]
Step 1: Glycine + Lipoylprotein <=> [Protein]-S8-aminomethyldihydrolipoyllysine + CO2 (R03425, EC 1.4.4.2). Catalysed by glycine cleavage system P protein (glycine dehydrogenase): gcvP (I3K84_00875).
Step 2: [Protein]-S8-aminomethyldihydrolipoyllysine + Tetrahydrofolate <=> Dihydrolipoylprotein + 5,10-Methylenetetrahydrofolate + Ammonia (R04125, EC 2.1.2.10). Catalysed by glycine cleavage system T protein (aminomethyltransferase): gcvT (I3K84_00885).
Step 3: Dihydrolipoylprotein => Lipoylprotein. Dihydrolipoylprotein + NAD+ <=> Lipoylprotein + NADH + H+ (R03815, EC 1.8.1.4). Catalysed by dihydrolipoyl dehydrogenase: lpdA (I3K84_03440).
Step 4: From the substrate of step 2: Glycine + Tetrahydrofolate => Ammonia + 5,10-Methylenetetrahydrofolate. Glycine + Tetrahydrofolate + NAD+ <=> 5,10-Methylenetetrahydrofolate + Ammonia + CO2 + NADH + H+ (R01221, EC 1.4.1.27). Catalysed by glycine cleavage system P protein (glycine dehydrogenase): gcvP; dihydrolipoyl dehydrogenase: lpdA; glycine cleavage system T protein (aminomethyltransferase): gcvT; glycine cleavage system H protein: gcvH (I3K84_00880).

[Reaction sequence 2 (genes listed for only part of it)]
Step 1: 3-Phospho-D-glycerate <=> 3-Phosphonooxypyruvate. Reaction R01513.
Step 2: 3-Phosphonooxypyruvate <=> O-Phospho-L-serine. O-Phospho-L-serine + 2-Oxoglutarate <=> 3-Phosphonooxypyruvate + L-Glutamate (R04173, EC 2.6.1.52). Catalysed by phosphoserine aminotransferase: serC (I3K84_05920).
Step 3: O-Phospho-L-serine => L-Serine. O-Phospho-L-serine + H2O <=> L-Serine + Orthophosphate (R00582, EC 3.1.3.3). Catalysed by phosphoserine phosphatase: serB (I3K84_19835).

[Further reactions]
* 4-Phospho-L-aspartate => L-Aspartate 4-semialdehyde. L-Aspartate 4-semialdehyde + Orthophosphate + NADP+ <=> 4-Phospho-L-aspartate + NADPH + H+ (R02291, EC 1.2.1.11). Catalysed by aspartate-semialdehyde dehydrogenase: asd (I3K84_19450).
* O-Phospho-L-homoserine => L-Threonine. O-Phospho-L-homoserine + H2O <=> L-Threonine + Orthophosphate (R01466, EC 4.2.3.1). Catalysed by threonine synthase: I3K84_19600.
* L-Serine => Phosphatidylserine. CDP-diacylglycerol + L-Serine <=> CMP + Phosphatidylserine (R01800, EC 2.7.8.8). Catalysed by CDP-diacylglycerol---serine O-phosphatidyltransferase: pssA (I3K84_02825), pssA (I3K84_12750).
* 2-Phospho-D-glycerate <=> 3-Phospho-D-glycerate (R01518, EC 5.4.2.11). Catalysed by 2,3-bisphosphoglycerate-dependent phosphoglycerate mutase: gpmA (I3K84_08050).

This pathway is Glycine, serine and threonine metabolism - Diaphorobacter sp. JS3051.
KEGG pathway dis00260
Class: Metabolism > Amino acid metabolism

[Modules complete in this genome]
* Glycine cleavage system (M00621)
